One subsystem of 83558.19 (emmamglass/Bacterial_Pathogens_GENRE_Database), a genome-scale metabolic model of Chlamydia pneumoniae: 22 reactions and 20 genes.
The model file names no subsystems; reactions are grouped by the subsystem or pathway that their identifiers have in BiGG, VMH, KEGG or MetaCyc, so a group may be only a fragment of its pathway.
Identifiers like fpa:FPR_29210 are KEGG genes, often of other species, which seem to stand in for this genome's matching genes.

1. S-Adenosyl-L-Methionine:Cobalt-Precorrin-5B (C1)-Methyltransferase, EC 2.1.1.195
   Cobalt-precorrin 5B + S-Adenosyl-L-methionine <=> Cobalt-precorrin 6 + S-Adenosyl-homocysteine + H+  (cytosol)
   Genes: fpa:FPR_29210 or pth:PTH_0951 or fpr:FP2_02770

2. Magnesium Protoporphyrin Ix Methyltransferase, EC 2.1.1.11
   S-Adenosyl-L-methionine + H+ + Mg-protoporphyrin IX <=> S-Adenosyl-homocysteine + Mg-Protoporphyrin IX 13-monomethyl ester  (cytosol)

3. rxn11665
   Mg-Protoporphyrin IX 13-monomethyl ester + H2O + A <=> 13(1)-Hydroxy-Mg-protoporphyrin IX 13-monomethyl ester + AH2  (cytosol)
   Genes: gma:AciX8_0908

4. rxn11666
   13(1)-Hydroxy-Mg-protoporphyrin IX 13-monomethyl ester + A <=> 13(1)-Oxo-Mg-protoporphyrin IX 13-monomethyl ester + AH2  (cytosol)
   Genes: gma:AciX8_0908

5. rxn11667
   13(1)-Oxo-Mg-protoporphyrin IX 13-monomethyl ester + A <=> Divinylprotochlorophyllide + AH2  (cytosol)
   Genes: gma:AciX8_0908

6. rxn04158
   2 H+ + Divinylprotochlorophyllide <=> Protochlorophyllide  (cytosol)

7. Atp-Dependent Ferredoxin:Protochlorophyllide-A 7,8-Oxidoreductase, EC 1.18.-.-, 1.3.7.7
   Protochlorophyllide + H2O + ATP + H+ <=> Chlorophyllide + ADP + Phosphate  (cytosol)
   Genes: cte:CT2150

8. rxn11593
   CoproporphyrinogenIII + 3 A <=> Coproporphyrin III + 3 AH2  (cytosol)
   Genes: cpn:CPn0888

9. RXN-10642, EC 4.1.1.37
   UroporphyrinogenI + 4 H+ => CoproporphyrinogenI + 4 CO2  (cytosol)
   Genes: cpn:CPn0890

10. CobT, EC 2.4.2.21
   Dimethylbenzimidazole + Nicotinate ribonucleotide <=> alpha-Ribazole 5'-phosphate + H+ + Niacin  (cytosol)
   Genes: bpl:BURPS1106A_1037

11. Anaerobic Cobalt Chelatase, EC 4.99.1.3
   Co2+ + Sirohydrochlorin <=> Cobalt-precorrin 2 + 2 H+  (cytosol)
   Genes: kal:KALB_1452

12. Protoporphyrinogen Oxidase (Ppox), EC 1.3.3.4
   3 O2 + 2 ProtoporphyrinogenIX <=> 6 H2O + 2 Protoporphyrin  (cytosol)
   Genes: cpn:CPn0888

13. FCLT, EC 4.99.1.1
   Fe2+ + Protoporphyrin <=> Heme + 2 H+  (cytosol)
   Genes: cpt:CpB0627

14. Magnesium-protoporphyrin IX chelatase, EC 6.6.1.1
   Mg + H2O + ATP + Protoporphyrin <=> Mg-protoporphyrin IX + ADP + Phosphate + 3 H+  (cytosol)
   Genes: paut:Pdca_14000

15. Glutamate--Trna Ligase, EC 6.1.1.17, 6.1.1.24
   tRNA-Glu + ATP + L-Glutamate <=> L-Glutamyl-tRNA-Glu + PPi + AMP + H+  (cytosol)
   Genes: cpn:CPn0560

16. L-Glutamate-Semialdehyde: Nadp+ Oxidoreductase(L-Glutamyl-Trna(Glu)-Forming), EC 1.2.1.70
   NADPH + H+ + L-Glutamyl-tRNA-Glu <=> NADP + L-Glutamate1-semialdehyde + tRNA-Glu  (cytosol)
   Genes: cpn:CPn0714

17. (S)-4-Amino-5-oxopentanoate 4,5-aminomutase, EC 5.4.3.8
   L-Glutamate1-semialdehyde <=> 5-Aminolevulinate  (cytosol)
   Genes: cpn:CPn0138

18. 5-Aminolevulinate hydro-lyase(adding 5-aminolevulinate and, EC 4.2.1.24
   2 5-Aminolevulinate => Porphobilinogen + 2 H2O + H+  (cytosol)
   Genes: cpn:CPn0744

19. (4-[2-carboxyethyl]-3-[carboxymethyl]pyrrol-2-yl)methyltransferase (hydrolysing), EC 2.5.1.61, 4.3.1.8
   H2O + 4 Porphobilinogen => 4 NH3 + Hydroxymethylbilane  (cytosol)
   Genes: cpn:CPn0052

20. Hydroxymethylbilane hydro-lyase(cyclizing), EC 4.2.1.75
   Hydroxymethylbilane <=> UroporphyrinogenIII + H2O  (cytosol)
   Genes: cpn:CPn0522

21. Uroporphyrinogen Iii Decarboxylase, EC 4.1.1.37
   4 H+ + UroporphyrinogenIII => 4 CO2 + CoproporphyrinogenIII  (cytosol)
   Genes: cpn:CPn0890

22. Coproporphyrinogen-Iii:S-Adenosyl-L-Methionine Oxidoreductase(Decarboxylating), EC 1.3.98.3, 1.3.99.22
   2 S-Adenosyl-L-methionine + CoproporphyrinogenIII <=> 2 L-Methionine + 2 5'-Deoxyadenosine + 2 CO2 + ProtoporphyrinogenIX  (cytosol)
   Genes: dmt:DESME_10785 or cpn:CPn0889 or cca:CCA_00418

Subsystem: Porphyrin and chlorophyll metabolism